Path2Models BMID000000142339: Nitrogen metabolism
Organism: Mycobacterium canettii CIPT 140070017
15 reactions and 21 genes.
The model assigns no subsystems; reactions are grouped by the KEGG pathway of their KEGG reaction, so a group may be only a fragment of its pathway. Arrows are two-way because the pipeline did not curate directions.

1. L-Glutamate:ammonia ligase (ADP-forming) (MNXR32767_i), EC 6.3.1.2
   H(+) + L-glutamine zwitterion + ADP + phosphate ⇌ NH4(+) + ATP + L-glutamate  (intracellular)
   Genes: BN45_50144 or BN45_50548 or BN45_50550 or BN45_51258

2. L-Glutamate:NADP+ oxidoreductase (transaminating) (MNXR31609_i), EC 1.4.1.13
   H(+) + 2-oxoglutarate + L-glutamine zwitterion + NADPH ⇌ NADP(+) + 2 L-glutamate  (intracellular)
   Genes: BN45_110234 or BN45_110235 or BN45_50860 or BN45_50527

3. L-glutamate:NAD+ oxidoreductase (transaminating) (MNXR31608_i), EC 1.4.1.14
   H(+) + NADH(2-) + 2-oxoglutarate + L-glutamine zwitterion ⇌ NAD(+) + 2 L-glutamate  (intracellular)
   Genes: BN45_110234 or BN45_110235 or BN45_50860 or BN45_50527

4. L-glutamate:NAD+ oxidoreductase (deaminating) (MNXR32818_i), EC 1.4.1.2, 1.4.1.3, 1.4.1.4
   H2O + NAD(+) + L-glutamate ⇌ H(+) + NADH(2-) + NH4(+) + 2-oxoglutarate  (intracellular)
   Genes: BN45_50860 or BN45_110234 or BN45_110235

5. L-Glutamate:NADP+ oxidoreductase (deaminating) (MNXR33333_i), EC 1.4.1.13, 1.4.1.2, 1.4.1.3, 1.4.1.4
   H2O + NADP(+) + L-glutamate ⇌ H(+) + NH4(+) + 2-oxoglutarate + NADPH  (intracellular)
   Genes: BN45_110234 or BN45_110235 or BN45_50860

6. NIRBD-RXN.c (MNXR55793_i), EC 1.6.6.-, 1.7.1.4
   5 H(+) + 3 NADH(2-) + nitrite ⇌ NH4(+) + 2 H2O + 3 NAD(+)  (intracellular)
   Genes: BN45_10278 or BN45_10279

7. nitrite:NAD+ oxidoreductase (MNXR10236_i), EC 1.17.3.2, 1.7.1.1, 1.7.1.2
   H(+) + NADH(2-) + nitrate ⇌ nitrite + H2O + NAD(+)  (intracellular)
   Genes: BN45_30220 or BN45_30221 or BN45_30222 or BN45_30223 or BN45_40229 or BN45_40230

8. nitrite:acceptor oxidoreductase (MNXR56726_i), EC 1.7.99.4
   nitrite + H2O + an oxidized electron acceptor ⇌ nitrate + AH2  (intracellular)
   Genes: BN45_30220 or BN45_30221 or BN45_30222 or BN45_30223 or BN45_40229 or BN45_40230

9. nitrite:ferredoxin oxidoreductase (MNXR7602_i), EC 1.7.7.2
   nitrite + 2 oxidized ferredoxin + H2O ⇌ 2 reduced ferredoxin + nitrate  (intracellular)
   Genes: BN45_30220 or BN45_30221 or BN45_30222 or BN45_30223 or BN45_40229 or BN45_40230

10. Ammonia:ferredoxin oxidoreductase (MNXR56716_i), EC 1.7.7.1
   7 H(+) + nitrite + 6 reduced ferredoxin ⇌ NH4(+) + 6 oxidized ferredoxin + 2 H2O  (intracellular)
   Genes: BN45_10278 or BN45_10279

11. Nitrite reductase (NAD(P)H) (MNXR55794_i), EC 1.7.1.4
   5 H(+) + nitrite + 3 NADPH ⇌ NH4(+) + 2 H2O + 3 NADP(+)  (intracellular)
   Genes: BN45_10278 or BN45_10279

12. nitrite:NADP+ oxidoreductase (MNXR6576_i), EC 1.7.1.1, 1.7.1.2, 1.7.1.3
   H(+) + nitrate + NADPH ⇌ nitrite + H2O + NADP(+)  (intracellular)
   Genes: BN45_30220 or BN45_30221 or BN45_30222 or BN45_30223 or BN45_40229 or BN45_40230

13. ethylnitronate:oxygen 2-oxidoreductase (nitrite-forming) (MNXR59104_i), EC 1.13.12.16
   H(+) + nitrite + H2O + flavin mononucleotide + acetaldehyde ⇌ FMNH2 + nitroethane + dioxygen  (intracellular)
   Genes: BN45_10026 or BN45_51168

14. ammonia:ferricytochrome-c oxidoreductase (MNXR16264_i), EC 1.7.2.2
   6 H(+) + nitrite + 6 ferrocytochrome c ⇌ NH4(+) + 2 H2O + 6 ferricytochrome c  (intracellular)
   Genes: BN45_10278 or BN45_10279

15. carbonate hydro-lyase (carbon-dioxide-forming) (MNXR2856_i), EC 1.6.5.4, 4.2.1.1
   H(+) + bicarbonate ⇌ CO(2) + H2O  (intracellular)
   Genes: BN45_100103 or BN45_30354 or BN45_60310

Genes: BN45_110234, BN45_110235, BN45_50860, BN45_50527, BN45_50144, BN45_50548, BN45_50550, BN45_51258, BN45_30220, BN45_30221, BN45_30222, BN45_30223, BN45_40229, BN45_40230, BN45_10026, BN45_51168, BN45_10278, BN45_10279, BN45_100103, BN45_30354, BN45_60310